A KEGG organism pathway
Organism: Mycobacterium tuberculosis variant africanum (Prokaryotes > Bacteria > Actinomycetota > Mycobacterium)
The steps and any description are KEGG's general ones. This genome's genes are matched to them by orthology.

Genes:
rne (MAF_24610): putative ribonuclease E RNE [K08300; EC 3.1.26.12]
eno (MAF_10330): putative enolase ENO [K01689; EC 4.2.1.11]
gpsI (MAF_27880): bifunctional protein polyribonucleotide nucleotidyltransferase GPSI: guanosine pentaphosphate synthetase + polyribonucleotide nucleotidyltransferase (polynucleotide phosphorylase) [K00962; EC 2.7.7.8]
deaD (MAF_12720): putative cold-shock DEAD-box protein A homolog DEAD (ATP-dependent RNA helicase deaD homolog) [K05592; EC 5.6.2.7]
MAF_27570: conserved hypothetical protein [K12574; EC 3.1.-.-]
dnaK (MAF_03520): putative chaperone protein DnaK (heat shock protein 70) [K04043]
groEL2 (MAF_04420): 60 KDA chaperonin 2 GROEL2 (protein CPN60-2) [K04077; EC 5.6.1.7]
groEL1 (MAF_34310): 60 KDA chaperonin 1 GROEL1 (protein CPN60-1) [K04077; EC 5.6.1.7]
ppk (MAF_29890): putative polyphosphate kinase PPK (polyphosphoric acid kinase) [K00937; EC 2.7.4.1]
pvdS (MAF_32440): putative transcriptional regulatory protein PVDS (putative RNA polymerase sigma factor) [K22468; EC 2.7.4.34]
pcnA (MAF_39220): putative poly(A) polymerase PCNA (polynucleotide adenylyltransferase) [K00970; EC 2.7.7.19]

This pathway is RNA degradation - Mycobacterium tuberculosis variant africanum.
KEGG pathway maf03018
Class: Genetic Information Processing > Folding, sorting and degradation

The correct processing, quality control and turnover of cellular RNA molecules are critical to many aspects in the expression of genetic information. In eukaryotes, two major pathways of mRNA decay exist and both pathways are initiated by poly(A) shortening of the mRNA. In the 5' to 3' pathway, this is followed by decapping which then permits the 5' to 3' exonucleolytic degradation of transcripts. In the 3' to 5' pathway, the exosome, a large multisubunit complex, plays a key role. The exosome exists in archaeal cells, too. In bacteria, endoribonuclease E, a key enzyme involved in RNA decay and processing, organizes a protein complex called degradosome. RNase E or R interacts with the phosphate-dependent exoribonuclease polynucleotide phosphorylase, DEAD-box helicases, and additional factors in the RNA-degrading complex.
